Lactobacillus plantarum strain DSM 20246 (Tjmoutinho/Lactobacillus): Nicotinate and nicotinamide metabolism
Organism: Lactiplantibacillus plantarum
8 reactions and 9 genes.
The model file names no subsystems; reactions are grouped by the subsystem or pathway that their identifiers have in BiGG, VMH, KEGG or MetaCyc, so a group may be only a fragment of its pathway.

1. Nicotinamide amidohydrolase, EC 3.5.1.19, 3.5.1.4
   H2O + Nicotinamide → NH3 + Niacin  (cytosol)
   Genes: 1590_._346_._peg_._2737

2. Nicotinate D-ribonucleotide:diphosphate phosphoribosyltransferase, EC 2.4.2.11
   PPi + Nicotinate ribonucleotide ⇌ PRPP + Niacin  (cytosol)
   Genes: 1590_._346_._peg_._2864 or 1590_._346_._peg_._783

3. Nicotinate-nucleotide:pyrophosphate phosphoribosyltransferase (carboxylating), EC 2.4.2.19
   H+ + PRPP + Quinolinate → CO2 + PPi + Nicotinate ribonucleotide  (cytosol)
   Genes: 1590_._346_._peg_._1572

4. ATP:nicotinamide-nucleotide adenylyltransferase, EC 2.7.7.1, 2.7.7.18
   ATP + Nicotinate ribonucleotide ⇌ PPi + Deamido-NAD  (cytosol)
   Genes: 1590_._346_._peg_._75 or 1590_._346_._peg_._75

5. deamido-NAD+:ammonia ligase (AMP-forming), EC 6.3.1.5, 6.3.5.1
   ATP + NH3 + Deamido-NAD → NAD + PPi + AMP + 2 H+  (cytosol)
   Genes: 1590_._346_._peg_._784

6. ATP:N-ribosylnicotinamide 5'-phosphotransferase, EC 2.7.1.22
   ATP + N-Ribosylnicotinamide ⇌ ADP + H+ + Nicotinamide ribonucleotide  (cytosol)
   Genes: 1590_._346_._peg_._1327 or 1590_._346_._peg_._518

7. ATP:nicotinamide-nucleotide adenylyltransferase, EC 2.7.7.1, 2.7.7.18
   ATP + Nicotinamide ribonucleotide ⇌ NAD + PPi  (cytosol)
   Genes: 1590_._346_._peg_._75

8. ATP:NAD+ 2'-phosphotransferase, EC 2.7.1.23
   ATP + NAD ⇌ NADP + ADP + H+  (cytosol)
   Genes: 1590_._346_._peg_._1096